One subsystem of AGORA 1.03 Bifidobacterium kashiwanohense DSM 21854, a genome-scale metabolic model of Bifidobacterium kashiwanohense DSM 21854: 8 reactions and 12 genes.

1. 2-Hydroxybutyrate:NAD+ Oxidoreductase, EC 1.1.1.27
   2-Hydroxybutyrate + Nicotinamide adenine dinucleotide <-> 2-Oxobutanoate + proton + Nicotinamide adenine dinucleotide - reduced  (cytosol)
   Genes: g.239945.CDS.1620 or g.239945.CDS.871

2. 2-Oxobutanoate formate lyase, EC 2.3.1, 2.3.1.54
   2-Oxobutanoate + Coenzyme A -> Formate + Propanoyl-CoA  (cytosol)
   Genes: g.239945.CDS.1547 or g.239945.CDS.1314

3. Phosphate acetyltransferase, EC 2.3.1.222, 2.3.1.8
   hydrogenphosphate + Propanoyl-CoA -> Coenzyme A + Propanoyl phosphate  (cytosol)
   Genes: g.239945.CDS.1011

4. Propionate kinase, EC 2.7.2.15
   ADP + Propanoyl phosphate <-> ATP + propionate  (cytosol)
   Genes: g.239945.CDS.1723

5. S 2 Methyl 3 oxopropanoyl CoA pyruvate carboxyltransferase
   (S)-methylmalonyl-CoA(5-) + pyruvate <-> Oxaloacetate + Propanoyl-CoA  (cytosol)
   Genes: g.239945.CDS.1885

6. Malonyl CoA pyruvate carboxytransferase
   Malonyl-CoA + pyruvate <-> Acetyl-CoA + Oxaloacetate  (cytosol)
   Genes: g.239945.CDS.1885

7. Acetoacetyl Coenzyme A:Acetate Coa-Transferase, EC 6.2.1.16
   acetoacetate + ATP + Coenzyme A -> Acetoacetyl-CoA + AMP + Diphosphate  (cytosol)
   Genes: (g.239945.CDS.1868 or g.239945.CDS.1106 or g.239945.CDS.1008 or g.239945.CDS.1656) and unknown gene

8. 3-Oxopropanoate:NADP+ oxidoreductase (decarboxylating, CoA-acetylating)
   Coenzyme A + 3-oxopropanoate + Nicotinamide adenine dinucleotide phosphate <-> proton + Malonyl-CoA + Nicotinamide adenine dinucleotide phosphate - reduced  (cytosol)
   Genes: g.239945.CDS.1427

Subsystem: Propanoate metabolism